Metabolic pathways - Jeotgalicoccus sp. ATCC 8456 (part 4 of 5)
KEGG pathway jea01100
Organism: Jeotgalicoccus sp. ATCC 8456 (Prokaryotes > Bacteria > Bacilli > Jeotgalicoccus)
Derived from the reference map by orthology, which does not show that the pathway is active here.

[Further reactions]
Propanoyl-CoA <=> Propanoyl phosphate. Propanoyl-CoA + Orthophosphate <=> Propanoyl phosphate + CoA (R00921, EC 2.3.1.8). Catalysed by phosphate acetyltransferase: pta.
Propanoyl-CoA <=> Enzyme N6-(S-propyldihydrolipoyl)lysine. Propanoyl-CoA + Enzyme N6-(dihydrolipoyl)lysine <=> CoA + Enzyme N6-(S-propyldihydrolipoyl)lysine (R10998, EC 2.3.1.168). Catalysed by 2-oxoisovalerate dehydrogenase E2 component (dihydrolipoyl transacylase): JEM45_02115.
Fumarate <=> L-Aspartate. L-Aspartate <=> Fumarate + Ammonia (R00490, EC 4.3.1.1). Catalysed by aspartate ammonia-lyase: aspA (JEM45_09025).
L-Glutamate <=> L-Glutamine. L-Glutamine + H2O <=> L-Glutamate + Ammonia (R00256, EC 3.5.1.2). Catalysed by phosphoribosylformylglycinamidine synthase subunit PurQ / glutaminase: purQ.
2-Oxoglutaramate <=> 2-Oxoglutarate. 2-Oxoglutaramate + H2O <=> 2-Oxoglutarate + Ammonia (R00269, EC 3.5.1.3). Catalysed by omega-amidase: JEM45_08285.
L-Glutamate <=> D-Glutamate (R00260, EC 5.1.1.3). Catalysed by glutamate racemase: murI (JEM45_01235).
2-Oxoglutarate <=> L-Glutamate. L-Glutamate + NAD+ + H2O <=> 2-Oxoglutarate + Ammonia + NADH + H+ (R00243, EC 1.4.1.2). Catalysed by glutamate dehydrogenase: JEM45_04780.
(4R)-4-Hydroxy-2-oxoglutarate <=> L-erythro-4-Hydroxyglutamate. L-erythro-4-Hydroxyglutamate + 2-Oxoglutarate <=> (4R)-4-Hydroxy-2-oxoglutarate + L-Glutamate (R05052, EC 2.6.1.1). Catalysed by aspartate aminotransferase: JEM45_01865.
Glyoxylate <=> Glycolate. Glycolate + Acceptor <=> Glyoxylate + Reduced acceptor (R00476, EC 1.1.99.14). Catalysed by glycolate dehydrogenase FAD-linked subunit: JEM45_09340; glycolate dehydrogenase iron-sulfur subunit: JEM45_09345.
Pyridoxine <=> Pyridoxine phosphate. ATP + Pyridoxine <=> ADP + Pyridoxine phosphate (R01909, EC 2.7.1.35). Catalysed by pyridoxine kinase: thiD (JEM45_08900).
Glycine <=> L-2-Amino-3-oxobutanoic acid. Acetyl-CoA + Glycine <=> CoA + L-2-Amino-3-oxobutanoic acid (R00371, EC 2.3.1.29). Catalysed by glycine C-acetyltransferase: JEM45_08845.
Ammonia <=> Carbamoyl phosphate. ATP + Ammonia + HCO3- <=> ADP + Carbamoyl phosphate + H2O (R00150, EC 2.7.2.2). Catalysed by carbamate kinase: arcC (JEM45_03055).
Acetate <=> Acetyl adenylate. ATP + Acetate <=> Diphosphate + Acetyl adenylate (R00316, EC 6.2.1.1). Catalysed by acetyl-CoA synthetase: acsA.
Acetyl adenylate <=> Acetyl-CoA. Acetyl adenylate + CoA <=> AMP + Acetyl-CoA (R00236, EC 6.2.1.1). Catalysed by acetyl-CoA synthetase: acsA.
Acetaldehyde <=> Acetate. Acetaldehyde + NAD+ + H2O <=> Acetate + NADH + H+ (R00710, EC 1.2.1.3). Catalysed by aldehyde dehydrogenase (NAD+): JEM45_06610, JEM45_06815.
Acetaldehyde <=> Acetate. Acetaldehyde + NADP+ + H2O <=> Acetate + NADPH + H+ (R00711, EC 1.2.1.-). Catalysed by aldehyde dehydrogenase: JEM45_07005.
Methylphosphonate <=> alpha-D-Ribose 1-methylphosphonate 5-triphosphate. ATP + Methylphosphonate <=> alpha-D-Ribose 1-methylphosphonate 5-triphosphate + Adenine (R10185, EC 2.7.8.37). Catalysed by alpha-D-ribose 1-methylphosphonate 5-triphosphate synthase subunit PhnL: JEM45_10175; alpha-D-ribose 1-methylphosphonate 5-triphosphate synthase subunit PhnI: JEM45_10155; alpha-D-ribose 1-methylphosphonate 5-triphosphate synthase subunit PhnH: phnH (JEM45_10150); alpha-D-ribose 1-methylphosphonate 5-triphosphate synthase subunit PhnG: JEM45_10145.
alpha-D-Ribose 1-methylphosphonate 5-triphosphate <=> alpha-D-Ribose 1-methylphosphonate 5-phosphate. alpha-D-Ribose 1-methylphosphonate 5-triphosphate + H2O <=> alpha-D-Ribose 1-methylphosphonate 5-phosphate + Diphosphate (R10186, EC 3.6.1.63). Catalysed by alpha-D-ribose 1-methylphosphonate 5-triphosphate diphosphatase: phnM (JEM45_10170).
alpha-D-Ribose 1-methylphosphonate 5-phosphate <=> alpha-D-Ribose 1,2-cyclic phosphate 5-phosphate. alpha-D-Ribose 1-methylphosphonate 5-phosphate + S-Adenosyl-L-methionine + Reduced acceptor <=> alpha-D-Ribose 1,2-cyclic phosphate 5-phosphate + Methane + L-Methionine + 5'-Deoxyadenosine + Acceptor (R10204, EC 4.7.1.1). Catalysed by alpha-D-ribose 1-methylphosphonate 5-phosphate C-P lyase: JEM45_10160.
Pyruvate <=> Acetyl-CoA. Pyruvate + CoA + NAD+ <=> Acetyl-CoA + CO2 + NADH + H+ (R00209, EC 1.2.1.104). Catalysed by pyruvate dehydrogenase E1 component subunit alpha: pdhA (JEM45_04240); pyruvate dehydrogenase E1 component subunit beta: JEM45_04235; dihydrolipoyl dehydrogenase: lpdA, JEM45_07890; pyruvate dehydrogenase E2 component (dihydrolipoyllysine-residue acetyltransferase): JEM45_04230.
L-Cysteate <=> 3-Sulfopyruvate. L-Cysteate + 2-Oxoglutarate <=> 3-Sulfopyruvate + L-Glutamate (R02433, EC 2.6.1.1). Catalysed by aspartate aminotransferase: JEM45_01865.
D-Alanine <=> D-Alanyl-D-alanine. ATP + 2 D-Alanine <=> ADP + Orthophosphate + D-Alanyl-D-alanine (R01150, EC 6.3.2.4). Catalysed by D-alanine-D-alanine ligase: JEM45_10265.
3-Sulfinylpyruvate <=> 3-Sulfino-L-alanine. 3-Sulfino-L-alanine + 2-Oxoglutarate <=> 3-Sulfinylpyruvate + L-Glutamate (R02619, EC 2.6.1.1). Catalysed by aspartate aminotransferase: JEM45_01865.
L-Cysteine + [Enzyme]-cysteine <=> [Enzyme]-S-sulfanylcysteine. [Enzyme]-cysteine + L-Cysteine <=> [Enzyme]-S-sulfanylcysteine + L-Alanine (R07460, EC 2.8.1.7). Catalysed by cysteine desulfurase: JEM45_00960, JEM45_02670.
Mercaptopyruvate <=> L-Cysteine. L-Cysteine + 2-Oxoglutarate <=> Mercaptopyruvate + Glutamate (R00896, EC 2.6.1.1). Catalysed by aspartate aminotransferase: JEM45_01865.
Phosphoenolpyruvate <=> Pyruvate. Nucleoside triphosphate + Pyruvate <=> NDP + Phosphoenolpyruvate (R02320, EC 2.7.1.40). Catalysed by pyruvate kinase: pyk, JEM45_07070.
2-Oxoglutarate <=> Succinyl-CoA. 2-Oxoglutarate + CoA + NAD+ <=> Succinyl-CoA + CO2 + NADH + H+ (R08549, EC 1.2.1.105). Catalysed by 2-oxoglutarate dehydrogenase E1 component: JEM45_01715; dihydrolipoyl dehydrogenase: lpdA, JEM45_07890; 2-oxoglutarate dehydrogenase E2 component (dihydrolipoamide succinyltransferase): odhB.
D-Glutamate <=> D-Glutamine. D-Glutamine + H2O <=> D-Glutamate + Ammonia (R01579, EC 3.5.1.2). Catalysed by phosphoribosylformylglycinamidine synthase subunit PurQ / glutaminase: purQ.
2-Hydroxy-6-oxoocta-2,4,7-trienoate <=> 3-Vinylcatechol. 3-Vinylcatechol + Oxygen <=> 2-Hydroxy-6-oxoocta-2,4,7-trienoate (R05404, EC 1.13.11.2). Catalysed by catechol 2,3-dioxygenase: JEM45_00455.
(S)-Methylmalonate semialdehyde <=> Methylmalonate. (S)-Methylmalonate semialdehyde + NAD+ + H2O <=> Methylmalonate + NADH + H+ (R03869, EC 1.2.1.3). Catalysed by aldehyde dehydrogenase (NAD+): JEM45_06610, JEM45_06815.
2-Methylpropanoyl-CoA <=> [Dihydrolipoyllysine-residue (2-methylpropanoyl)transferase] S-(2-methylpropanoyl)dihydrolipoyllysine. 2-Methylpropanoyl-CoA + Enzyme N6-(dihydrolipoyl)lysine <=> CoA + [Dihydrolipoyllysine-residue (2-methylpropanoyl)transferase] S-(2-methylpropanoyl)dihydrolipoyllysine (R02662, EC 2.3.1.168). Catalysed by 2-oxoisovalerate dehydrogenase E2 component (dihydrolipoyl transacylase): JEM45_02115.
2-Phenylacetamide <=> Phenylacetic acid. 2-Phenylacetamide + H2O <=> Phenylacetic acid + Ammonia (R02540, EC 3.5.1.4). Catalysed by amidase: JEM45_08000.
Itaconate <=> Itaconyl-CoA. ATP + Itaconate + CoA <=> ADP + Orthophosphate + Itaconyl-CoA (R02404, EC 6.2.1.5). Catalysed by succinyl-CoA synthetase alpha subunit: sucD; succinyl-CoA synthetase beta subunit: sucC.
GTP <=> Guanosine 3'-diphosphate 5'-triphosphate. ATP + GTP <=> AMP + Guanosine 3'-diphosphate 5'-triphosphate (R00429, EC 2.7.6.5). Catalysed by GTP diphosphokinase / guanosine-3',5'-bis(diphosphate) 3'-diphosphatase: JEM45_02765; GTP pyrophosphokinase: JEM45_04585.
Guanosine 3'-diphosphate 5'-triphosphate <=> Guanosine 3',5'-bis(diphosphate). Guanosine 3'-diphosphate 5'-triphosphate + H2O <=> Guanosine 3',5'-bis(diphosphate) + Orthophosphate (R03409, EC 3.6.1.11, 3.6.1.40). Catalysed by exopolyphosphatase / guanosine-5'-triphosphate,3'-diphosphate pyrophosphatase: ppx (JEM45_00300).
Guanosine 3',5'-bis(diphosphate) <=> GDP. Guanosine 3',5'-bis(diphosphate) + H2O <=> GDP + Diphosphate (R00336, EC 3.1.7.2). Catalysed by GTP diphosphokinase / guanosine-3',5'-bis(diphosphate) 3'-diphosphatase: JEM45_02765.
GDP <=> GTP. GTP + Pyruvate <=> GDP + Phosphoenolpyruvate (R00430, EC 2.7.1.40). Catalysed by pyruvate kinase: pyk, JEM45_07070.
Guanine <=> GMP. GMP + Diphosphate <=> Guanine + 5-Phospho-alpha-D-ribose 1-diphosphate (R01229, EC 2.4.2.22, 2.4.2.8). Catalysed by hypoxanthine phosphoribosyltransferase: hpt (JEM45_08620); xanthine phosphoribosyltransferase: JEM45_10135.
Xanthine <=> Xanthosine 5'-phosphate. Xanthosine 5'-phosphate + Diphosphate <=> Xanthine + 5-Phospho-alpha-D-ribose 1-diphosphate (R02142, EC 2.4.2.22, 2.4.2.8). Catalysed by hypoxanthine phosphoribosyltransferase: hpt; xanthine phosphoribosyltransferase: JEM45_10135.
Xanthosine <=> Xanthine. Xanthosine + Orthophosphate <=> Xanthine + alpha-D-Ribose 1-phosphate (R02297, EC 2.4.2.1). Catalysed by purine-nucleoside phosphorylase: deoD.
dGTP <=> dGMP. dGTP + H2O <=> dGMP + Diphosphate (R01855, EC 3.6.1.-). Catalysed by XTP/dITP diphosphohydrolase: JEM45_01240.
Deoxyguanosine <=> Guanine. Deoxyguanosine + Orthophosphate <=> Guanine + 2-Deoxy-D-ribose 1-phosphate (R01969, EC 2.4.2.1). Catalysed by purine-nucleoside phosphorylase: deoD.
Dihydrofolate <=> Folate. Dihydrofolate + NAD+ <=> Folate + NADH + H+ (R02235, EC 1.5.1.3). Catalysed by dihydrofolate reductase: JEM45_01775, JEM45_07300.
Folate <=> Tetrahydrofolate. Tetrahydrofolate + 2 NAD+ <=> Folate + 2 NADH + 2 H+ (R00937, EC 1.5.1.3). Catalysed by dihydrofolate reductase: JEM45_01775, JEM45_07300.
Folinic acid <=> 5,10-Methenyltetrahydrofolate. ATP + Folinic acid + H+ <=> ADP + Orthophosphate + 5,10-Methenyltetrahydrofolate (R02301, EC 6.3.3.2). Catalysed by 5-formyltetrahydrofolate cyclo-ligase: JEM45_02320.
Tetrahydrofolate <=> 10-Formyltetrahydrofolate. L-Methionyl-tRNA + 10-Formyltetrahydrofolate <=> Tetrahydrofolate + N-Formylmethionyl-tRNA (R03940, EC 2.1.2.9). Catalysed by methionyl-tRNA formyltransferase: JEM45_03840.
Tetrahydrofolate <=> 5,10-Methenyltetrahydrofolate. 5'-Phosphoribosylglycinamide + 5,10-Methenyltetrahydrofolate + H2O <=> 5'-Phosphoribosyl-N-formylglycinamide + Tetrahydrofolate (R04326, EC 2.1.2.2). Catalysed by phosphoribosylglycinamide formyltransferase 1: purN.
Folate <=> Tetrahydrofolate. Tetrahydrofolate + 2 NADP+ <=> Folate + 2 NADPH + 2 H+ (R00940, EC 1.5.1.3). Catalysed by dihydrofolate reductase: JEM45_01775, JEM45_07300.
Dihydrofolate <=> Folate. Dihydrofolate + NADP+ <=> Folate + NADPH + H+ (R02236, EC 1.5.1.3). Catalysed by dihydrofolate reductase: JEM45_01775, JEM45_07300.
P1,P4-Bis(5'-adenosyl)tetraphosphate <=> ADP. P1,P4-Bis(5'-adenosyl)tetraphosphate + H2O <=> 2 ADP (R00125, EC 3.6.1.41). Catalysed by bis(5'-nucleosyl)-tetraphosphatase (symmetrical): yqeK (JEM45_02580).
Adenosine <=> Adenine. Adenosine + Orthophosphate <=> Adenine + alpha-D-Ribose 1-phosphate (R01561, EC 2.4.2.1). Catalysed by purine-nucleoside phosphorylase: deoD; purine-nucleoside/S-methyl-5'-thioadenosine phosphorylase / adenosine deaminase: JEM45_03950.
AMP <=> Adenine. AMP + Diphosphate <=> Adenine + 5-Phospho-alpha-D-ribose 1-diphosphate (R00190, EC 2.4.2.7). Catalysed by adenine phosphoribosyltransferase: JEM45_02770.
dATP <=> dADP. dATP + Pyruvate <=> dADP + Phosphoenolpyruvate (R01138, EC 2.7.1.40). Catalysed by pyruvate kinase: pyk, JEM45_07070.
dADP <=> dAMP. ATP + dAMP <=> ADP + dADP (R01547, EC 2.7.4.3). Catalysed by adenylate kinase: JEM45_06310.
Deoxyadenosine <=> Adenine. Deoxyadenosine + Orthophosphate <=> Adenine + 2-Deoxy-D-ribose 1-phosphate (R02557, EC 2.4.2.1). Catalysed by purine-nucleoside phosphorylase: deoD.
Methanesulfonic acid <=> Sulfite. Methanesulfonic acid + Reduced FMN + Oxygen <=> FMN + Sulfite + H2O + Formaldehyde (R10206, EC 1.14.14.34, 1.14.14.5). Catalysed by FMN reductase: JEM45_08520.
L-Methionine <=> L-Methionine S-oxide. L-Methionine + Thioredoxin disulfide + H2O <=> L-Methionine S-oxide + Thioredoxin (R02025, EC 1.8.4.14). Catalysed by L-methionine (R)-S-oxide reductase: JEM45_00950.
1-(5'-Phosphoribosyl)-5-amino-4-imidazolecarboxamide <=> 5-Amino-4-imidazolecarboxyamide. 1-(5'-Phosphoribosyl)-5-amino-4-imidazolecarboxamide + Diphosphate <=> 5-Amino-4-imidazolecarboxyamide + 5-Phospho-alpha-D-ribose 1-diphosphate (R04378, EC 2.4.2.7). Catalysed by adenine phosphoribosyltransferase: JEM45_02770.
Hypoxanthine <=> Deoxyinosine. Deoxyinosine + Orthophosphate <=> Hypoxanthine + 2-Deoxy-D-ribose 1-phosphate (R02748, EC 2.4.2.1). Catalysed by purine-nucleoside phosphorylase: deoD.
IMP <=> Hypoxanthine. IMP + Diphosphate <=> Hypoxanthine + 5-Phospho-alpha-D-ribose 1-diphosphate (R01132, EC 2.4.2.8). Catalysed by hypoxanthine phosphoribosyltransferase: hpt.
IMP <=> GMP. IMP + Ammonia + NADP+ <=> GMP + NADPH + H+ (R01134, EC 1.7.1.7). Catalysed by GMP reductase: guaC (JEM45_06550).
Dimethylallyl diphosphate <=> tRNA containing 6-isopentenyladenosine. Dimethylallyl diphosphate + tRNA adenine <=> Diphosphate + tRNA containing 6-isopentenyladenosine (R01122, EC 2.5.1.75). Catalysed by tRNA dimethylallyltransferase: miaA (JEM45_03430).
3-Methyl-2-oxobutanoic acid <=> L-Valine. L-Valine + H2O + NAD+ <=> 3-Methyl-2-oxobutanoic acid + Ammonia + NADH + H+ (R01434, EC 1.4.1.9). Catalysed by leucine dehydrogenase: JEM45_02140.
3-Methyl-2-oxobutanoic acid <=> [Dihydrolipoyllysine-residue (2-methylpropanoyl)transferase] S-(2-methylpropanoyl)dihydrolipoyllysine. 3-Methyl-2-oxobutanoic acid + Enzyme N6-(lipoyl)lysine <=> [Dihydrolipoyllysine-residue (2-methylpropanoyl)transferase] S-(2-methylpropanoyl)dihydrolipoyllysine + CO2 (R01701, EC 1.2.4.4). Catalysed by 2-oxoisovalerate dehydrogenase E1 component subunit alpha: JEM45_02125; 2-oxoisovalerate dehydrogenase E1 component subunit beta: JEM45_02120.
2-Oxobutanoate <=> 2-(alpha-Hydroxypropyl)thiamine diphosphate. 2-Oxobutanoate + Thiamin diphosphate <=> 2-(alpha-Hydroxypropyl)thiamine diphosphate + CO2 (R10996, EC 1.2.4.4). Catalysed by 2-oxoisovalerate dehydrogenase E1 component subunit alpha: JEM45_02125; 2-oxoisovalerate dehydrogenase E1 component subunit beta: JEM45_02120.
2-(alpha-Hydroxypropyl)thiamine diphosphate <=> Enzyme N6-(S-propyldihydrolipoyl)lysine. 2-(alpha-Hydroxypropyl)thiamine diphosphate + Enzyme N6-(lipoyl)lysine <=> Enzyme N6-(S-propyldihydrolipoyl)lysine + Thiamin diphosphate (R10997, EC 1.2.4.4). Catalysed by 2-oxoisovalerate dehydrogenase E1 component subunit alpha: JEM45_02125; 2-oxoisovalerate dehydrogenase E1 component subunit beta: JEM45_02120.
(S)-3-Methyl-2-oxopentanoic acid <=> L-Isoleucine. L-Isoleucine + NAD+ + H2O <=> (S)-3-Methyl-2-oxopentanoic acid + Ammonia + NADH + H+ (R02196, EC 1.4.1.9). Catalysed by leucine dehydrogenase: JEM45_02140.
(S)-3-Methyl-2-oxopentanoic acid <=> [Dihydrolipoyllysine-residue (2-methylpropanoyl)transferase] S-(2-methylbutanoyl)dihydrolipoyllysine. (S)-3-Methyl-2-oxopentanoic acid + Enzyme N6-(lipoyl)lysine <=> [Dihydrolipoyllysine-residue (2-methylpropanoyl)transferase] S-(2-methylbutanoyl)dihydrolipoyllysine + CO2 (R04225, EC 1.2.4.4). Catalysed by 2-oxoisovalerate dehydrogenase E1 component subunit alpha: JEM45_02125; 2-oxoisovalerate dehydrogenase E1 component subunit beta: JEM45_02120.
(S)-2-Methylbutanoyl-CoA <=> [Dihydrolipoyllysine-residue (2-methylpropanoyl)transferase] S-(2-methylbutanoyl)dihydrolipoyllysine. (S)-2-Methylbutanoyl-CoA + Enzyme N6-(dihydrolipoyl)lysine <=> CoA + [Dihydrolipoyllysine-residue (2-methylpropanoyl)transferase] S-(2-methylbutanoyl)dihydrolipoyllysine (R03174, EC 2.3.1.168). Catalysed by 2-oxoisovalerate dehydrogenase E2 component (dihydrolipoyl transacylase): JEM45_02115.
D-Fructose 1-phosphate <=> Glycerone phosphate. D-Fructose 1-phosphate <=> Glycerone phosphate + D-Glyceraldehyde (R02568, EC 4.1.2.13). Catalysed by fructose-bisphosphate aldolase, class I: JEM45_10065.
CTP <=> CMP. CTP + H2O <=> CMP + Diphosphate (R00515, EC 3.6.1.-). Catalysed by nucleoside triphosphate pyrophosphatase: maf (JEM45_00260).
Cytidine <=> Uridine. Cytidine + H2O <=> Uridine + Ammonia (R01878, EC 3.5.4.5). Catalysed by cytidine deaminase: cdd (JEM45_02455).
Uracil <=> Cytosine. Cytosine + H2O <=> Uracil + Ammonia (R00974, EC 3.5.4.1). Catalysed by cytosine/creatinine deaminase: JEM45_08145.
Uracil <=> Pseudouridine 5'-phosphate. Uracil + D-Ribose 5-phosphate <=> Pseudouridine 5'-phosphate + H2O (R01055, EC 4.2.1.70). Catalysed by pseudouridylate synthase: JEM45_00215.
Cytidine <=> Cytosine. Cytidine + Orthophosphate <=> Cytosine + alpha-D-Ribose 1-phosphate (R02296, EC 2.4.2.2). Catalysed by pyrimidine-nucleoside phosphorylase: JEM45_06060.
CMP <=> Cytidine. ATP + Cytidine <=> ADP + CMP (R00513, EC 2.7.1.48). Catalysed by uridine kinase: udk (JEM45_02620).
CMP <=> Cytidine. UTP + Cytidine <=> UDP + CMP (R00516). Catalysed by uridine kinase: udk.
CMP <=> Cytidine. GTP + Cytidine <=> GDP + CMP (R00517, EC 2.7.1.48). Catalysed by uridine kinase: udk.
CMP <=> Cytidine. dATP + Cytidine <=> dADP + CMP (R01548). Catalysed by uridine kinase: udk.
CMP <=> Cytidine. dGTP + Cytidine <=> dGDP + CMP (R02091). Catalysed by uridine kinase: udk.
CMP <=> Cytidine. dCTP + Cytidine <=> dCDP + CMP (R02371). Catalysed by uridine kinase: udk.
CMP <=> Cytidine. dUTP + Cytidine <=> dUDP + CMP (R02372). Catalysed by uridine kinase: udk.
CDP <=> CMP. ATP + CMP <=> ADP + CDP (R00512, EC 2.7.4.25). Catalysed by CMP/dCMP kinase: JEM45_02000.
dUDP <=> dUMP. ATP + dUMP <=> ADP + dUDP (R02098, EC 2.7.4.9). Catalysed by dTMP kinase: JEM45_08450.
dUMP <=> dCMP. dCMP + H2O <=> dUMP + Ammonia (R01663, EC 3.5.4.12). Catalysed by dCMP deaminase: JEM45_02560.
D-Serine <=> Pyruvate. D-Serine <=> Pyruvate + Ammonia (R00221, EC 4.3.1.18). Catalysed by D-serine dehydratase: JEM45_08370.
L-Serine <=> Dehydroalanine. L-Serine <=> Dehydroalanine + H2O (R00590, EC 4.3.1.17). Catalysed by L-serine dehydratase: sdaAA, sdaAB.
L-Serine <=> 5,10-Methylenetetrahydromethanopterin. L-Serine + 5,6,7,8-Tetrahydromethanopterin <=> 5,10-Methylenetetrahydromethanopterin + Glycine + H2O (R09099, EC 2.1.2.1). Catalysed by glycine hydroxymethyltransferase: JEM45_09610.
Uroporphyrinogen I <=> Coproporphyrinogen I. Uroporphyrinogen I <=> Coproporphyrinogen I + 4 CO2 (R04972, EC 4.1.1.37). Catalysed by uroporphyrinogen decarboxylase: hemE.
Heme <=> Heme O. Heme + H2O + trans,trans-Farnesyl diphosphate <=> Heme O + Diphosphate (R07411, EC 2.5.1.141). Catalysed by heme o synthase: JEM45_04090, JEM45_04970.
Hydroxyproline <=> L-1-Pyrroline-3-hydroxy-5-carboxylate. Hydroxyproline + NAD+ <=> L-1-Pyrroline-3-hydroxy-5-carboxylate + NADH + H+ (R03291, EC 1.5.1.2). Catalysed by pyrroline-5-carboxylate reductase: proC.
Hydroxyproline <=> L-1-Pyrroline-3-hydroxy-5-carboxylate. Hydroxyproline + NADP+ <=> L-1-Pyrroline-3-hydroxy-5-carboxylate + NADPH + H+ (R03293, EC 1.5.1.2). Catalysed by pyrroline-5-carboxylate reductase: proC.
alpha-D-Ribose 1-phosphate <=> D-Ribose 5-phosphate (R01057, EC 5.4.2.7). Catalysed by phosphopentomutase: deoB (JEM45_02065).
UMP <=> UTP. UTP + H2O <=> UMP + Diphosphate (R00662, EC 3.6.1.-). Catalysed by nucleoside triphosphate pyrophosphatase: maf.
UMP <=> Uracil. UMP + Diphosphate <=> Uracil + 5-Phospho-alpha-D-ribose 1-diphosphate (R00966, EC 2.4.2.9). Catalysed by uracil phosphoribosyltransferase: upp (JEM45_09615); pyrimidine operon attenuation protein / uracil phosphoribosyltransferase: pyrR (JEM45_03905).
UMP <=> Uridine. UTP + Uridine <=> UDP + UMP (R00967). Catalysed by uridine kinase: udk.
UMP <=> Uridine. GTP + Uridine <=> GDP + UMP (R00968, EC 2.7.1.48). Catalysed by uridine kinase: udk.
UMP <=> Uridine. ITP + Uridine <=> IDP + UMP (R00970). Catalysed by uridine kinase: udk.
UMP <=> Uridine. dGTP + Uridine <=> dGDP + UMP (R01880). Catalysed by uridine kinase: udk.
UMP <=> Uridine. dTTP + Uridine <=> dTDP + UMP (R02097). Catalysed by uridine kinase: udk.
UMP <=> Uridine. dCTP + Uridine <=> dCDP + UMP (R02327). Catalysed by uridine kinase: udk.
UMP <=> Uridine. dUTP + Uridine <=> dUDP + UMP (R02332). Catalysed by uridine kinase: udk.
Thiamin diphosphate <=> Thiamin monophosphate. Thiamin diphosphate + H2O <=> Thiamin monophosphate + Orthophosphate (R00615, EC 3.6.1.-). Catalysed by ribosome biogenesis GTPase / thiamine phosphate phosphatase: rsgA.
Thiamin diphosphate <=> Thiamin triphosphate. Thiamin diphosphate + ADP <=> Thiamin triphosphate + AMP (R11319, EC 2.7.4.3). Catalysed by adenylate kinase: JEM45_06310.
Inositol 1-phosphate <=> myo-Inositol. Inositol 1-phosphate + H2O <=> myo-Inositol + Orthophosphate (R01185, EC 3.1.3.25). Catalysed by myo-inositol-1(or 4)-monophosphatase: JEM45_04135.
Links Menaquinol and Menaquinone. 2 Menaquinol + Oxygen + n H+ <=> 2 Menaquinone + 2 H2O + n H+ (R09492, EC 7.1.1.5). Catalysed by cytochrome aa3-600 menaquinol oxidase subunit II: qoxA (JEM45_08865); cytochrome aa3-600 menaquinol oxidase subunit I: qoxB (JEM45_08870); cytochrome aa3-600 menaquinol oxidase subunit III: qoxC (JEM45_08875).
2-Polyprenyl-6-methoxy-1,4-benzoquinone <=> 2-Polyprenyl-3-methyl-6-methoxy-1,4-benzoquinone. 2-Polyprenyl-6-methoxy-1,4-benzoquinone + S-Adenosyl-L-methionine <=> 2-Polyprenyl-3-methyl-6-methoxy-1,4-benzoquinone + S-Adenosyl-L-homocysteine (R08774). Catalysed by demethylmenaquinone methyltransferase / 2-methoxy-6-polyprenyl-1,4-benzoquinol methylase: JEM45_01955.
Links Ubiquinol and Ubiquinone. 2 Ubiquinol + Oxygen + 4 H+ <=> 2 Ubiquinone + 2 H2O + 4 H+ (R11325, EC 7.1.1.7). Catalysed by cytochrome bd ubiquinol oxidase subunit I: JEM45_04280; cytochrome bd ubiquinol oxidase subunit II: JEM45_04275.
UDP-N-acetylmuramoyl-L-alanyl-gamma-D-glutamyl-meso-2,6-diaminopimelate <=> UDP-N-acetylmuramoyl-L-alanyl-D-glutamyl-6-carboxy-L-lysyl-D-alanyl-D-alanine. ATP + UDP-N-acetylmuramoyl-L-alanyl-gamma-D-glutamyl-meso-2,6-diaminopimelate + D-Alanyl-D-alanine <=> ADP + Orthophosphate + UDP-N-acetylmuramoyl-L-alanyl-D-glutamyl-6-carboxy-L-lysyl-D-alanyl-D-alanine (R04617, EC 6.3.2.10). Catalysed by UDP-N-acetylmuramoyl-tripeptide--D-alanyl-D-alanine ligase: JEM45_09750.
UDP-N-acetylmuramoyl-L-alanyl-D-glutamyl-6-carboxy-L-lysyl-D-alanyl-D-alanine <=> Undecaprenyl-diphospho-N-acetylmuramoyl-L-alanyl-D-glutamyl-meso-2,6-diaminopimeloyl-D-alanyl-D-alanine. UDP-N-acetylmuramoyl-L-alanyl-D-glutamyl-6-carboxy-L-lysyl-D-alanyl-D-alanine + di-trans,poly-cis-Undecaprenyl phosphate <=> UMP + Undecaprenyl-diphospho-N-acetylmuramoyl-L-alanyl-D-glutamyl-meso-2,6-diaminopimeloyl-D-alanyl-D-alanine (R05630, EC 2.7.8.13). Catalysed by phospho-N-acetylmuramoyl-pentapeptide-transferase: JEM45_03975.
Undecaprenyl-diphospho-N-acetylmuramoyl-L-alanyl-D-glutamyl-meso-2,6-diaminopimeloyl-D-alanyl-D-alanine <=> Undecaprenyl-diphospho-N-acetylmuramoyl-(N-acetylglucosamine)-L-alanyl-D-glutamyl-meso-2,6-diaminopimeloyl-D-alanyl-D-alanine. Undecaprenyl-diphospho-N-acetylmuramoyl-L-alanyl-D-glutamyl-meso-2,6-diaminopimeloyl-D-alanyl-D-alanine + UDP-N-acetyl-alpha-D-glucosamine <=> Undecaprenyl-diphospho-N-acetylmuramoyl-(N-acetylglucosamine)-L-alanyl-D-glutamyl-meso-2,6-diaminopimeloyl-D-alanyl-D-alanine + UDP (R05032, EC 2.4.1.227). Catalysed by UDP-N-acetylglucosamine--N-acetylmuramyl-(pentapeptide) pyrophosphoryl-undecaprenol N-acetylglucosamine transferase: JEM45_01740.
Sucrose <=> D-Glucose + D-Fructose. Sucrose + H2O <=> D-Fructose + D-Glucose (R00801, EC 3.2.1.20, 3.2.1.26). Catalysed by alpha-glucosidase: JEM45_07465; beta-fructofuranosidase: JEM45_09910.
D-Glucuronolactone <=> D-Glucarate. D-Glucuronolactone + NAD+ + 2 H2O <=> D-Glucarate + NADH + H+ (R02957, EC 1.2.1.3). Catalysed by aldehyde dehydrogenase (NAD+): JEM45_06610, JEM45_06815.
O-Succinyl-L-homoserine <=> 2-Oxobutanoate. O-Succinyl-L-homoserine + H2O <=> 2-Oxobutanoate + Succinate + Ammonia (R00999, EC 2.5.1.48). Catalysed by cystathionine gamma-synthase: JEM45_06560, JEM45_07205.
O-Succinyl-L-homoserine <=> L-Homocysteine. O-Succinyl-L-homoserine + Hydrogen sulfide <=> L-Homocysteine + Succinate (R01288, EC 2.5.1.48). Catalysed by cystathionine gamma-synthase: JEM45_06560, JEM45_07205.
Indole-3-acetaldehyde <=> Indole-3-acetate. Indole-3-acetaldehyde + NAD+ + H2O <=> Indole-3-acetate + NADH + H+ (R02678, EC 1.2.1.3). Catalysed by aldehyde dehydrogenase (NAD+): JEM45_06610, JEM45_06815.
(Indol-3-yl)acetamide <=> Indole-3-acetate. (Indol-3-yl)acetamide + H2O <=> Indole-3-acetate + Ammonia (R03096, EC 3.5.1.4). Catalysed by amidase: JEM45_08000.
3-Hydroxyanthranilate <=> Cinnavalininate. 2 3-Hydroxyanthranilate + 4 Oxygen <=> Cinnavalininate + 2 Superoxide + 2 Hydrogen peroxide + 2 H+ (R02670, EC 1.11.1.6). Catalysed by catalase: JEM45_09825.
Nicotinate D-ribonucleotide <=> Nicotinate. Nicotinate D-ribonucleotide + Diphosphate + ADP + Orthophosphate <=> Nicotinate + 5-Phospho-alpha-D-ribose 1-diphosphate + ATP + H2O + H+ (R01724, EC 6.3.4.21). Catalysed by nicotinate phosphoribosyltransferase: JEM45_10590.
Nicotinate D-ribonucleoside <=> Nicotinate. Nicotinate D-ribonucleoside + Orthophosphate <=> Nicotinate + alpha-D-Ribose 1-phosphate + H+ (R02295, EC 2.4.2.1). Catalysed by purine-nucleoside phosphorylase: deoD.
NAD+ <=> NADP+. ATP + NAD+ <=> ADP + NADP+ (R00104, EC 2.7.1.23). Catalysed by NAD+ kinase: JEM45_00970, JEM45_04580.
dGDP <=> dGTP. dGTP + Pyruvate <=> dGDP + Phosphoenolpyruvate (R01858, EC 2.7.1.40). Catalysed by pyruvate kinase: pyk, JEM45_07070.
dGDP <=> dGMP. ATP + dGMP <=> ADP + dGDP (R02090, EC 2.7.4.8). Catalysed by guanylate kinase: gmk.
dCDP <=> dCMP. ATP + dCMP <=> ADP + dCDP (R01665, EC 2.7.4.25). Catalysed by CMP/dCMP kinase: JEM45_02000.
4-Methyl-2-oxopentanoate <=> L-Leucine. L-Leucine + H2O + NAD+ <=> 4-Methyl-2-oxopentanoate + Ammonia + NADH + H+ (R01088, EC 1.4.1.9). Catalysed by leucine dehydrogenase: JEM45_02140.
Links Enzyme N6-(lipoyl)lysine + 4-Methyl-2-oxopentanoate and [Dihydrolipoyllysine-residue (2-methylpropanoyl)transferase] S-(3-methylbutanoyl)dihydrolipoyllysine. 4-Methyl-2-oxopentanoate + Enzyme N6-(lipoyl)lysine <=> [Dihydrolipoyllysine-residue (2-methylpropanoyl)transferase] S-(3-methylbutanoyl)dihydrolipoyllysine + CO2 (R01702, EC 1.2.4.4). Catalysed by 2-oxoisovalerate dehydrogenase E1 component subunit alpha: JEM45_02125; 2-oxoisovalerate dehydrogenase E1 component subunit beta: JEM45_02120.
L-Alanine <=> Pyruvate. L-Alanine + NAD+ + H2O <=> Pyruvate + Ammonia + NADH + H+ (R00396, EC 1.4.1.1). Catalysed by alanine dehydrogenase: ald (JEM45_01010).
L-Alanine <=> D-Alanine (R00401, EC 5.1.1.1). Catalysed by alanine racemase: JEM45_01665, alr (JEM45_09785).
2,3-Dihydroxytoluene <=> 2-Hydroxy-6-keto-2,4-heptadienoate. 2,3-Dihydroxytoluene + Oxygen <=> 2-Hydroxy-6-keto-2,4-heptadienoate (R04089, EC 1.13.11.2). Catalysed by catechol 2,3-dioxygenase: JEM45_00455.
4-Guanidinobutanamide <=> 4-Guanidinobutanoate. 4-Guanidinobutanamide + H2O <=> 4-Guanidinobutanoate + Ammonia (R03180, EC 3.5.1.4). Catalysed by amidase: JEM45_08000.
Indole <=> L-Tryptophan. L-Serine + Indole <=> L-Tryptophan + H2O (R00674, EC 4.2.1.20). Catalysed by tryptophan synthase alpha chain: JEM45_04755; tryptophan synthase beta chain: trpB.
Pyridoxal phosphate <=> Pyridoxamine phosphate. Pyridoxamine phosphate + H2O + Oxygen <=> Pyridoxal phosphate + Ammonia + Hydrogen peroxide (R00277, EC 1.4.3.5). Catalysed by pyridoxamine 5'-phosphate oxidase: JEM45_08325.
Pyridoxamine phosphate <=> Pyridoxamine. ATP + Pyridoxamine <=> ADP + Pyridoxamine phosphate (R02493, EC 2.7.1.35). Catalysed by pyridoxine kinase: thiD.
O-Phospho-L-serine <=> L-Cysteine. O-Phospho-L-serine + Hydrogen sulfide <=> L-Cysteine + Orthophosphate (R07274, EC 2.5.1.47). Catalysed by cysteine synthase: cysK.
Thiamine <=> 5-(2-Hydroxyethyl)-4-methylthiazole + 4-Amino-5-hydroxymethyl-2-methylpyrimidine. Thiamine + H2O <=> 4-Amino-5-hydroxymethyl-2-methylpyrimidine + 5-(2-Hydroxyethyl)-4-methylthiazole + H+ (R02133, EC 3.5.99.2). Catalysed by thiaminase (transcriptional activator TenA): tenA (JEM45_09250).
4-Amino-5-aminomethyl-2-methylpyrimidine <=> 4-Amino-5-hydroxymethyl-2-methylpyrimidine. 4-Amino-5-aminomethyl-2-methylpyrimidine + H2O <=> 4-Amino-5-hydroxymethyl-2-methylpyrimidine + Ammonia (R09993, EC 3.5.99.2). Catalysed by thiaminase (transcriptional activator TenA): tenA.
Thymine <=> Thymidine. Thymidine + Orthophosphate <=> Thymine + 2-Deoxy-D-ribose 1-phosphate (R01570, EC 2.4.2.2). Catalysed by pyrimidine-nucleoside phosphorylase: JEM45_06060.
Thymidine <=> dTMP. ATP + Thymidine <=> ADP + dTMP (R01567, EC 2.7.1.21). Catalysed by thymidine kinase: JEM45_06910.
dTTP <=> dTMP. dTTP + H2O <=> dTMP + Diphosphate (R11323, EC 3.6.1.-). Catalysed by nucleoside triphosphate pyrophosphatase: maf.
Biotin <=> Biotinyl-5'-AMP. ATP + Biotin <=> Diphosphate + Biotinyl-5'-AMP (R01074, EC 6.3.4.15). Catalysed by BirA family transcriptional regulator, biotin operon repressor / biotin---[acetyl-CoA-carboxylase] ligase: JEM45_01875.
Biotinyl-5'-AMP <=> Holo-[carboxylase]. Biotinyl-5'-AMP + Apo-[carboxylase] <=> AMP + Holo-[carboxylase] (R05145, EC 6.3.4.15). Catalysed by BirA family transcriptional regulator, biotin operon repressor / biotin---[acetyl-CoA-carboxylase] ligase: JEM45_01875.
Allantoate <=> (S)-Ureidoglycine. Allantoate + H2O <=> (S)-Ureidoglycine + Ammonia + CO2 (R02423, EC 3.5.3.9). Catalysed by allantoate deiminase: allC (JEM45_03090).
(S)-Ureidoglycine <=> (S)-Ureidoglycolate. (S)-Ureidoglycine + H2O <=> (S)-Ureidoglycolate + Ammonia (R05554, EC 3.5.3.26). Catalysed by (S)-ureidoglycine aminohydrolase: JEM45_03085.
HCO3- <=> CO2. HCO3- + H+ <=> CO2 + H2O (R10092, EC 4.2.1.1). Catalysed by carbonic anhydrase: JEM45_10850; carbonic anhydrase: JEM45_00670.
(S)-Ureidoglycolate <=> Oxalureate. (S)-Ureidoglycolate + NAD+ <=> Oxalureate + NADH + H+ (R02935, EC 1.1.1.350). Catalysed by ureidoglycolate dehydrogenase (NAD+): allD (JEM45_03075), allD (JEM45_03080).
(S)-Ureidoglycolate <=> Oxalureate. (S)-Ureidoglycolate + NADP+ <=> Oxalureate + NADPH + H+ (R02936, EC 1.1.1.154). Catalysed by ureidoglycolate dehydrogenase (NAD+): allD.
(S)-Ureidoglycine <=> Glycine. (S)-Ureidoglycine + Glyoxylate <=> Glycine + Oxalureate (R10908, EC 2.6.1.112). Catalysed by (S)-ureidoglycine---glyoxylate transaminase: JEM45_03125.
